A KEGG organism pathway
Organism: Salmonella enterica subsp. enterica serovar Thompson (Prokaryotes > Bacteria > Enterobacteria > Salmonella) (part 3 of 10)
Projected from a reference pathway through KEGG orthologs, so not all of it need apply to this organism.

## Reaction sequence 16
1) GTP <=> 2,5-Diamino-6-(5-phospho-D-ribosylamino)pyrimidin-4(3H)-one. GTP + 4 H2O <=> Formate + 2,5-Diamino-6-(5-phospho-D-ribosylamino)pyrimidin-4(3H)-one + 2 Orthophosphate (R00425, EC 3.5.4.25). Catalysed by GTP cyclohydrolase II: ribA (IA1_08485).
2) 2,5-Diamino-6-(5-phospho-D-ribosylamino)pyrimidin-4(3H)-one <=> 5-Amino-6-(5'-phosphoribosylamino)uracil. 2,5-Diamino-6-(5-phospho-D-ribosylamino)pyrimidin-4(3H)-one + H2O <=> 5-Amino-6-(5'-phosphoribosylamino)uracil + Ammonia (R03459, EC 3.5.4.26). Catalysed by diaminohydroxyphosphoribosylaminopyrimidine deaminase / 5-amino-6-(5-phosphoribosylamino)uracil reductase: ribD (IA1_02225).
3) 5-Amino-6-(5'-phosphoribosylamino)uracil <=> 5-Amino-6-(5'-phospho-D-ribitylamino)uracil. 5-Amino-6-(5'-phospho-D-ribitylamino)uracil + NADP+ <=> 5-Amino-6-(5'-phosphoribosylamino)uracil + NADPH + H+ (R03458, EC 1.1.1.193). Catalysed by diaminohydroxyphosphoribosylaminopyrimidine deaminase / 5-amino-6-(5-phosphoribosylamino)uracil reductase: ribD.
4) 5-Amino-6-(5'-phospho-D-ribitylamino)uracil <=> 5-Amino-6-(1-D-ribitylamino)uracil. 5-Amino-6-(5'-phospho-D-ribitylamino)uracil + H2O <=> 5-Amino-6-(1-D-ribitylamino)uracil + Orthophosphate (R07280, EC 3.1.3.104). Catalysed by FMN hydrolase / 5-amino-6-(5-phospho-D-ribitylamino)uracil phosphatase: IA1_04420; FMN hydrolase / 5-amino-6-(5-phospho-D-ribitylamino)uracil phosphatase: IA1_19190.
5) New starting compound: D-Ribulose 5-phosphate <=> L-3,4-Dihydroxybutan-2-one 4-phosphate. D-Ribulose 5-phosphate <=> L-3,4-Dihydroxybutan-2-one 4-phosphate + Formate (R07281, EC 4.1.99.12). Catalysed by 3,4-dihydroxy 2-butanone 4-phosphate synthase: ribB (IA1_15445).
6) 5-Amino-6-(1-D-ribitylamino)uracil + L-3,4-Dihydroxybutan-2-one 4-phosphate <=> 6,7-Dimethyl-8-(D-ribityl)lumazine. 5-Amino-6-(1-D-ribitylamino)uracil + L-3,4-Dihydroxybutan-2-one 4-phosphate <=> 6,7-Dimethyl-8-(D-ribityl)lumazine + 2 H2O + Orthophosphate (R04457, EC 2.5.1.78). Catalysed by 6,7-dimethyl-8-ribityllumazine synthase: ribH (IA1_02230).
7) 6,7-Dimethyl-8-(D-ribityl)lumazine <=> Riboflavin. 2 6,7-Dimethyl-8-(D-ribityl)lumazine <=> Riboflavin + 5-Amino-6-(1-D-ribitylamino)uracil (R00066, EC 2.5.1.9). Catalysed by riboflavin synthase: IA1_07035.
8) Riboflavin <=> FMN. ATP + Riboflavin <=> ADP + FMN (R00549, EC 2.7.1.26). Catalysed by riboflavin kinase / FMN adenylyltransferase: IA1_00230.
9) FMN <=> FAD. ATP + FMN <=> Diphosphate + FAD (R00161, EC 2.7.7.2). Catalysed by riboflavin kinase / FMN adenylyltransferase: IA1_00230.

## Reaction sequence 17
1) Chorismate <=> Isochorismate (R01717, EC 5.4.4.2). Catalysed by isochorismate synthase: IA1_03120; menaquinone-specific isochorismate synthase: IA1_11505.
2) Isochorismate <=> 2-Succinyl-5-enolpyruvyl-6-hydroxy-3-cyclohexene-1-carboxylate. Isochorismate + 2-Oxoglutarate <=> 2-Succinyl-5-enolpyruvyl-6-hydroxy-3-cyclohexene-1-carboxylate + CO2 (R08165, EC 2.2.1.9). Catalysed by 2-succinyl-5-enolpyruvyl-6-hydroxy-3-cyclohexene-1-carboxylate synthase: IA1_11500.
3) 2-Succinyl-5-enolpyruvyl-6-hydroxy-3-cyclohexene-1-carboxylate <=> (1R,6R)-6-Hydroxy-2-succinylcyclohexa-2,4-diene-1-carboxylate. 2-Succinyl-5-enolpyruvyl-6-hydroxy-3-cyclohexene-1-carboxylate <=> (1R,6R)-6-Hydroxy-2-succinylcyclohexa-2,4-diene-1-carboxylate + Pyruvate (R08166, EC 4.2.99.20). Catalysed by 2-succinyl-6-hydroxy-2,4-cyclohexadiene-1-carboxylate synthase: IA1_11495.
4) (1R,6R)-6-Hydroxy-2-succinylcyclohexa-2,4-diene-1-carboxylate <=> 2-Succinylbenzoate. 2-Succinylbenzoate + H2O <=> (1R,6R)-6-Hydroxy-2-succinylcyclohexa-2,4-diene-1-carboxylate (R04031, EC 4.2.1.113). Catalysed by o-succinylbenzoate synthase: IA1_11485.
5) 2-Succinylbenzoate <=> 2-Succinylbenzoyl-CoA. ATP + 2-Succinylbenzoate + CoA <=> AMP + Diphosphate + 2-Succinylbenzoyl-CoA (R04030, EC 6.2.1.26). Catalysed by o-succinylbenzoate---CoA ligase: IA1_11480.
6) 2-Succinylbenzoyl-CoA <=> 1,4-Dihydroxy-2-naphthoyl-CoA. 2-Succinylbenzoyl-CoA <=> 1,4-Dihydroxy-2-naphthoyl-CoA + H2O (R07263, EC 4.1.3.36). Catalysed by naphthoate synthase: IA1_11490.
7) 1,4-Dihydroxy-2-naphthoyl-CoA <=> 1,4-Dihydroxy-2-naphthoate. 1,4-Dihydroxy-2-naphthoyl-CoA + H2O <=> 1,4-Dihydroxy-2-naphthoate + CoA (R07262, EC 3.1.2.28). Catalysed by 1,4-dihydroxy-2-naphthoyl-CoA hydrolase: IA1_06735.
8) 1,4-Dihydroxy-2-naphthoate + all-trans-Polyprenyl diphosphate <=> Demethylmenaquinol. all-trans-Polyprenyl diphosphate + 1,4-Dihydroxy-2-naphthoate <=> Demethylmenaquinol + Diphosphate + CO2 (R10757, EC 2.5.1.74). Catalysed by 1,4-dihydroxy-2-naphthoate polyprenyltransferase: IA1_19900.
9) Demethylmenaquinol <=> Menaquinol. Demethylmenaquinol + S-Adenosyl-L-methionine <=> Menaquinol + S-Adenosyl-L-homocysteine (R09736, EC 2.1.1.163). Catalysed by demethylmenaquinone methyltransferase / 2-methoxy-6-polyprenyl-1,4-benzoquinol methylase: ubiE (IA1_19295).

## Reaction sequence 18
1) Chorismate <=> 4-Hydroxybenzoate. 4-Hydroxybenzoate + Pyruvate <=> Chorismate (R01302, EC 4.1.3.40). Catalysed by chorismate lyase: ubiC (IA1_20605).
2) 4-Hydroxybenzoate + all-trans-Polyprenyl diphosphate <=> 4-Hydroxy-3-polyprenylbenzoate. all-trans-Polyprenyl diphosphate + 4-Hydroxybenzoate <=> 4-Hydroxy-3-polyprenylbenzoate + Diphosphate (R05000, EC 2.5.1.39). Catalysed by 4-hydroxybenzoate polyprenyltransferase: ubiA (IA1_20610).
3) 4-Hydroxy-3-polyprenylbenzoate <=> 2-Polyprenylphenol. 2-Polyprenylphenol + CO2 <=> 4-Hydroxy-3-polyprenylbenzoate (R04985, EC 4.1.1.98). Catalysed by 4-hydroxy-3-polyprenylbenzoate decarboxylase: IA1_19335; flavin prenyltransferase: IA1_11750, IA1_13995.
4) 2-Polyprenylphenol <=> 2-Polyprenyl-6-hydroxyphenol. 2-Polyprenylphenol + NADPH + H+ + Oxygen <=> 2-Polyprenyl-6-hydroxyphenol + NADP+ + H2O (R08768, EC 1.14.13.240). Catalysed by 2-polyprenylphenol 6-hydroxylase: IA1_14735.
5) 2-Polyprenyl-6-hydroxyphenol <=> 2-Polyprenyl-6-methoxyphenol. 2-Polyprenyl-6-hydroxyphenol + S-Adenosyl-L-methionine <=> 2-Polyprenyl-6-methoxyphenol + S-Adenosyl-L-homocysteine (R08769, EC 2.1.1.222). Catalysed by 2-polyprenyl-6-hydroxyphenyl methylase / 3-demethylubiquinone-9 3-methyltransferase: IA1_11335.
6) 2-Polyprenyl-6-methoxyphenol <=> 2-Methoxy-6-all-trans-polyprenyl-1,4-benzoquinol. 2-Polyprenyl-6-methoxyphenol + Oxygen <=> 2-Methoxy-6-all-trans-polyprenyl-1,4-benzoquinol + H2O (R12658, EC 1.14.13.-). Catalysed by 2-octaprenyl-6-methoxyphenol hydroxylase: IA1_14740.
7) 2-Methoxy-6-all-trans-polyprenyl-1,4-benzoquinol <=> 5-Methoxy-2-methyl-3-(all-trans-polyprenyl)benzene-1,4-diol. S-Adenosyl-L-methionine + 2-Methoxy-6-all-trans-polyprenyl-1,4-benzoquinol <=> S-Adenosyl-L-homocysteine + 5-Methoxy-2-methyl-3-(all-trans-polyprenyl)benzene-1,4-diol (R09737, EC 2.1.1.201). Catalysed by demethylmenaquinone methyltransferase / 2-methoxy-6-polyprenyl-1,4-benzoquinol methylase: ubiE.
8) 5-Methoxy-2-methyl-3-(all-trans-polyprenyl)benzene-1,4-diol <=> 3-Demethylubiquinol. 5-Methoxy-2-methyl-3-(all-trans-polyprenyl)benzene-1,4-diol + Reduced acceptor + Oxygen <=> 3-Demethylubiquinol + Acceptor + H2O (R12067, EC 1.14.99.60). Catalysed by 3-demethoxyubiquinol 3-hydroxylase: ubiF (IA1_03510).
9) 3-Demethylubiquinol <=> Ubiquinol. S-Adenosyl-L-methionine + 3-Demethylubiquinol <=> S-Adenosyl-L-homocysteine + Ubiquinol (R12657, EC 2.1.1.64). Catalysed by 2-polyprenyl-6-hydroxyphenyl methylase / 3-demethylubiquinone-9 3-methyltransferase: IA1_11335.

## Reaction sequence 19
1) D-Glyceraldehyde 3-phosphate + Pyruvate <=> 1-Deoxy-D-xylulose 5-phosphate. Pyruvate + D-Glyceraldehyde 3-phosphate <=> 1-Deoxy-D-xylulose 5-phosphate + CO2 (R05636, EC 2.2.1.7). Catalysed by 1-deoxy-D-xylulose-5-phosphate synthase: IA1_02255.
2) 1-Deoxy-D-xylulose 5-phosphate <=> 2-C-Methyl-D-erythritol 4-phosphate. 2-C-Methyl-D-erythritol 4-phosphate + NADP+ <=> 1-Deoxy-D-xylulose 5-phosphate + NADPH + H+ (R05688, EC 1.1.1.267). Catalysed by 1-deoxy-D-xylulose-5-phosphate reductoisomerase: IA1_01190.
3) 2-C-Methyl-D-erythritol 4-phosphate <=> 4-(Cytidine 5'-diphospho)-2-C-methyl-D-erythritol. 2-C-Methyl-D-erythritol 4-phosphate + CTP <=> 4-(Cytidine 5'-diphospho)-2-C-methyl-D-erythritol + Diphosphate (R05633, EC 2.7.7.60). Catalysed by 2-C-methyl-D-erythritol 4-phosphate cytidylyltransferase: IA1_14040.
4) 4-(Cytidine 5'-diphospho)-2-C-methyl-D-erythritol <=> 2-Phospho-4-(cytidine 5'-diphospho)-2-C-methyl-D-erythritol. 4-(Cytidine 5'-diphospho)-2-C-methyl-D-erythritol + ATP <=> 2-Phospho-4-(cytidine 5'-diphospho)-2-C-methyl-D-erythritol + ADP (R05634, EC 2.7.1.148). Catalysed by 4-diphosphocytidyl-2-C-methyl-D-erythritol kinase: IA1_08830.
5) 2-Phospho-4-(cytidine 5'-diphospho)-2-C-methyl-D-erythritol <=> 2-C-Methyl-D-erythritol 2,4-cyclodiphosphate. 2-Phospho-4-(cytidine 5'-diphospho)-2-C-methyl-D-erythritol <=> 2-C-Methyl-D-erythritol 2,4-cyclodiphosphate + CMP (R05637, EC 4.6.1.12). Catalysed by 2-C-methyl-D-erythritol 2,4-cyclodiphosphate synthase: ispF (IA1_14035).
6) 2-C-Methyl-D-erythritol 2,4-cyclodiphosphate <=> 1-Hydroxy-2-methyl-2-butenyl 4-diphosphate. 2-C-Methyl-D-erythritol 2,4-cyclodiphosphate + 2 Reduced ferredoxin <=> 1-Hydroxy-2-methyl-2-butenyl 4-diphosphate + H2O + 2 Oxidized ferredoxin (R08689, EC 1.17.7.1). Catalysed by (E)-4-hydroxy-3-methylbut-2-enyl-diphosphate synthase: IA1_12605. Alternatively: 1-Hydroxy-2-methyl-2-butenyl 4-diphosphate + H2O + Oxidized flavodoxin <=> 2-C-Methyl-D-erythritol 2,4-cyclodiphosphate + Reduced flavodoxin (R10859, EC 1.17.7.3). Catalysed by (E)-4-hydroxy-3-methylbut-2-enyl-diphosphate synthase: IA1_12605.
7) 1-Hydroxy-2-methyl-2-butenyl 4-diphosphate <=> Isopentenyl diphosphate. 1-Hydroxy-2-methyl-2-butenyl 4-diphosphate + 2 Reduced ferredoxin + 2 H+ <=> Isopentenyl diphosphate + 2 Oxidized ferredoxin + H2O (R05884, EC 1.17.7.4). Catalysed by 4-hydroxy-3-methylbut-2-en-1-yl diphosphate reductase: ispH (IA1_00250).
8) Isopentenyl diphosphate <=> Dimethylallyl diphosphate (R01123, EC 5.3.3.2). Catalysed by isopentenyl-diphosphate Delta-isomerase: IA1_14645.

## Reaction sequence 20 (genes listed for only part of it)
1) Sulfur-carrier protein <=> Adenylyl-[sulfur-carrier protein]. Sulfur-carrier protein + ATP <=> Adenylyl-[sulfur-carrier protein] + Diphosphate (R07459, EC 2.7.7.73). Catalysed by sulfur carrier protein ThiS adenylyltransferase: IA1_20240.
2) Adenylyl-[sulfur-carrier protein] <=> Thiocarboxy-[sulfur-carrier protein]. [Enzyme]-S-sulfanylcysteine + Adenylyl-[sulfur-carrier protein] + Reduced acceptor <=> AMP + Thiocarboxy-[sulfur-carrier protein] + [Enzyme]-cysteine + Acceptor (R07461, EC 2.8.1.4). Catalysed by tRNA uracil 4-sulfurtransferase: IA1_02270.
3) New starting compound: L-Tyrosine <=> Iminoglycine. L-Tyrosine + S-Adenosyl-L-methionine + Reduced acceptor <=> Iminoglycine + 4-Cresol + 5'-Deoxyadenosine + L-Methionine + Acceptor (R10246, EC 4.1.99.19). Catalysed by 2-iminoacetate synthase: thiH (IA1_20225).
4) 1-Deoxy-D-xylulose 5-phosphate + Iminoglycine + Thiocarboxy-[sulfur-carrier protein] <=> 2-[(2R,5Z)-2-Carboxy-4-methylthiazol-5(2H)-ylidene]ethyl phosphate. 1-Deoxy-D-xylulose 5-phosphate + Iminoglycine + Thiocarboxy-[sulfur-carrier protein] <=> 2-[(2R,5Z)-2-Carboxy-4-methylthiazol-5(2H)-ylidene]ethyl phosphate + Sulfur-carrier protein + 2 H2O (R10247, EC 2.8.1.10). Catalysed by thiazole synthase: IA1_20230.
5) 2-[(2R,5Z)-2-Carboxy-4-methylthiazol-5(2H)-ylidene]ethyl phosphate <=> 2-(2-Carboxy-4-methylthiazol-5-yl)ethyl phosphate. Reaction R09977. No gene is listed for this step.
6) New starting compound: Aminoimidazole ribotide <=> 4-Amino-2-methyl-5-(phosphooxymethyl)pyrimidine. Aminoimidazole ribotide + S-Adenosyl-L-methionine <=> 4-Amino-2-methyl-5-(phosphooxymethyl)pyrimidine + 5'-Deoxyadenosine + L-Methionine + Formate + CO (R03472, EC 4.1.99.17). Catalysed by phosphomethylpyrimidine synthase: IA1_20250.
7) 4-Amino-2-methyl-5-(phosphooxymethyl)pyrimidine <=> 4-Amino-5-hydroxymethyl-2-methylpyrimidine diphosphate. ATP + 4-Amino-2-methyl-5-(phosphooxymethyl)pyrimidine <=> ADP + 4-Amino-5-hydroxymethyl-2-methylpyrimidine diphosphate (R04509, EC 2.7.4.7). Catalysed by hydroxymethylpyrimidine/phosphomethylpyrimidine kinase: IA1_10730.
8) 4-Amino-5-hydroxymethyl-2-methylpyrimidine diphosphate + 2-(2-Carboxy-4-methylthiazol-5-yl)ethyl phosphate <=> Thiamin monophosphate. 4-Amino-5-hydroxymethyl-2-methylpyrimidine diphosphate + 2-(2-Carboxy-4-methylthiazol-5-yl)ethyl phosphate <=> Thiamin monophosphate + Diphosphate + CO2 (R10712, EC 2.5.1.3). Catalysed by thiamine-phosphate pyrophosphorylase: IA1_20245.
9) Thiamin monophosphate <=> Thiamin diphosphate. ATP + Thiamin monophosphate <=> ADP + Thiamin diphosphate (R00617, EC 2.7.4.16). Catalysed by thiamine-monophosphate kinase: IA1_02240.

## Reaction sequence 21
1) ADP <=> dADP. dADP + Thioredoxin disulfide + H2O <=> Thioredoxin + ADP (R02017, EC 1.17.4.1). Catalysed by ribonucleoside-diphosphate reductase alpha chain: IA1_11340, IA1_13410; ribonucleoside-diphosphate reductase beta chain: IA1_11345, IA1_13415.
2) dADP <=> dATP. ATP + dADP <=> ADP + dATP (R01137, EC 2.7.4.6). Catalysed by nucleoside-diphosphate kinase: IA1_12620.
3) New starting compound: GDP <=> dGDP. dGDP + Thioredoxin disulfide + H2O <=> GDP + Thioredoxin (R02019, EC 1.17.4.1). Catalysed by ribonucleoside-diphosphate reductase alpha chain: IA1_11340, IA1_13410; ribonucleoside-diphosphate reductase beta chain: IA1_11345, IA1_13415.
4) dGDP <=> dGTP. ATP + dGDP <=> ADP + dGTP (R01857, EC 2.7.4.6). Catalysed by nucleoside-diphosphate kinase: IA1_12620.
5) New starting compound: CDP <=> dCDP. dCDP + Thioredoxin disulfide + H2O <=> Thioredoxin + CDP (R02024, EC 1.17.4.1). Catalysed by ribonucleoside-diphosphate reductase alpha chain: IA1_11340, IA1_13410; ribonucleoside-diphosphate reductase beta chain: IA1_11345, IA1_13415.
6) dCDP <=> dCTP. ATP + dCDP <=> ADP + dCTP (R02326, EC 2.7.4.6). Catalysed by nucleoside-diphosphate kinase: IA1_12620.
7) New starting compound: UDP <=> dUDP. dUDP + Thioredoxin disulfide + H2O <=> Thioredoxin + UDP (R02018, EC 1.17.4.1). Catalysed by ribonucleoside-diphosphate reductase alpha chain: IA1_11340, IA1_13410; ribonucleoside-diphosphate reductase beta chain: IA1_11345, IA1_13415.
8) dUDP <=> dUTP. ATP + dUDP <=> ADP + dUTP (R02331, EC 2.7.4.6). Catalysed by nucleoside-diphosphate kinase: IA1_12620.

## Reaction sequence 22
1) Oxaloacetate <=> Phosphoenolpyruvate. ATP + Oxaloacetate <=> ADP + Phosphoenolpyruvate + CO2 (R00341, EC 4.1.1.49). Catalysed by phosphoenolpyruvate carboxykinase (ATP): IA1_16975.
2) Phosphoenolpyruvate <=> 2-Phospho-D-glycerate. Reaction R00658 (eno), as in step 9 of reaction sequence 11.
3) 2-Phospho-D-glycerate <=> 3-Phospho-D-glycerate. Reaction R01518 (gpmA, IA1_18005, IA1_22400), as in step 8 of reaction sequence 11.
4) 3-Phospho-D-glycerate <=> 3-Phospho-D-glyceroyl phosphate. Reaction R01512 (IA1_14800), as in step 7 of reaction sequence 11.
5) 3-Phospho-D-glyceroyl phosphate <=> D-Glyceraldehyde 3-phosphate. Reaction R01061 (IA1_06365), as in step 6 of reaction sequence 11.
6) D-Glyceraldehyde 3-phosphate <=> Glycerone phosphate. Reaction R01015 (IA1_19855), as in step 5 of reaction sequence 11.
7) Glycerone phosphate + D-Glyceraldehyde 3-phosphate <=> D-Fructose 1,6-bisphosphate. Reaction R01068 (IA1_14795, IA1_10705), as in step 4 of reaction sequence 11.
8) D-Fructose 1,6-bisphosphate <=> D-Fructose 6-phosphate. D-Fructose 1,6-bisphosphate + H2O <=> D-Fructose 6-phosphate + Orthophosphate (R00762, EC 3.1.3.11). Catalysed by fructose-1,6-bisphosphatase II: IA1_19875; fructose-1,6-bisphosphatase I: IA1_21520.

## Reaction sequence 23
1) L-Glutamyl-tRNA(Glu) <=> (S)-4-Amino-5-oxopentanoate. Reaction R04109 (hemA), as in step 2 of reaction sequence 8.
2) (S)-4-Amino-5-oxopentanoate <=> 5-Aminolevulinate. Reaction R02272 (IA1_01100), as in step 3 of reaction sequence 8.
3) 5-Aminolevulinate <=> Porphobilinogen. Reaction R00036 (IA1_01995), as in step 4 of reaction sequence 8.
4) Porphobilinogen <=> Hydroxymethylbilane. Reaction R00084 (hemC), as in step 5 of reaction sequence 8.
5) Hydroxymethylbilane <=> Uroporphyrinogen III. Reaction R03165 (hemD), as in step 6 of reaction sequence 8.
6) Uroporphyrinogen III <=> Precorrin 2. 2 S-Adenosyl-L-methionine + Uroporphyrinogen III <=> 2 S-Adenosyl-L-homocysteine + Precorrin 2 (R03194, EC 2.1.1.107). Catalysed by uroporphyrin-III C-methyltransferase / precorrin-2 dehydrogenase / sirohydrochlorin ferrochelatase: cysG (IA1_16865); uroporphyrin-III C-methyltransferase: IA1_19135.
7) Precorrin 2 <=> Sirohydrochlorin. Precorrin 2 + NAD+ <=> Sirohydrochlorin + NADH + H+ (R03947, EC 1.3.1.76). Catalysed by uroporphyrin-III C-methyltransferase / precorrin-2 dehydrogenase / sirohydrochlorin ferrochelatase: cysG.
8) Sirohydrochlorin <=> Siroheme. Siroheme + 2 H+ <=> Fe2+ + Sirohydrochlorin (R02864, EC 4.99.1.4). Catalysed by uroporphyrin-III C-methyltransferase / precorrin-2 dehydrogenase / sirohydrochlorin ferrochelatase: cysG.

## Reaction sequence 24
1) Chorismate <=> 4-Hydroxybenzoate. Reaction R01302 (ubiC), as in step 1 of reaction sequence 18.
2) 4-Hydroxybenzoate + all-trans-Polyprenyl diphosphate <=> 4-Hydroxy-3-polyprenylbenzoate. Reaction R05000 (ubiA), as in step 2 of reaction sequence 18.
3) 4-Hydroxy-3-polyprenylbenzoate <=> 2-Polyprenylphenol. Reaction R04985 (IA1_19335, IA1_11750, IA1_13995), as in step 3 of reaction sequence 18.
4) 2-Polyprenylphenol <=> 2-Polyprenyl-6-hydroxyphenol. 2-Polyprenylphenol + Prephenate + Acceptor <=> 2-Polyprenyl-6-hydroxyphenol + Phenylpyruvate + CO2 + Reduced acceptor (R13439, EC 1.97.1.15). Catalysed by 2-(all-trans-polyprenyl)phenol 6-hydroxylase (prephenate) UbiU: IA1_15845; 2-(all-trans-polyprenyl)phenol 6-hydroxylase (prephenate) UbiV: IA1_15850.
5) 2-Polyprenyl-6-hydroxyphenol <=> 2-Polyprenyl-6-methoxyphenol. Reaction R08769 (IA1_11335), as in step 5 of reaction sequence 18.
6) 2-Polyprenyl-6-methoxyphenol <=> 2-Methoxy-6-all-trans-polyprenyl-1,4-benzoquinol. 2-Polyprenyl-6-methoxyphenol + Prephenate + Acceptor <=> 2-Methoxy-6-all-trans-polyprenyl-1,4-benzoquinol + Phenylpyruvate + CO2 + Reduced acceptor (R13440, EC 1.97.1.15). Catalysed by 2-(all-trans-polyprenyl)phenol 6-hydroxylase (prephenate) UbiU: IA1_15845; 2-(all-trans-polyprenyl)phenol 6-hydroxylase (prephenate) UbiV: IA1_15850.
7) 2-Methoxy-6-all-trans-polyprenyl-1,4-benzoquinol <=> 5-Methoxy-2-methyl-3-(all-trans-polyprenyl)benzene-1,4-diol. Reaction R09737 (ubiE), as in step 7 of reaction sequence 18.
8) 5-Methoxy-2-methyl-3-(all-trans-polyprenyl)benzene-1,4-diol <=> 3-Demethylubiquinol. 5-Methoxy-2-methyl-3-(all-trans-polyprenyl)benzene-1,4-diol + Prephenate + Acceptor <=> 3-Demethylubiquinol + Phenylpyruvate + CO2 + Reduced acceptor (R13441, EC 1.97.1.15). Catalysed by 2-(all-trans-polyprenyl)phenol 6-hydroxylase (prephenate) UbiU: IA1_15845; 2-(all-trans-polyprenyl)phenol 6-hydroxylase (prephenate) UbiV: IA1_15850.
9) 3-Demethylubiquinol <=> Ubiquinol. Reaction R12657 (IA1_11335), as in step 9 of reaction sequence 18.

## Reaction sequence 25
1) GTP <=> Formamidopyrimidine nucleoside triphosphate. Reaction R00428 (IA1_10975), as in step 1 of reaction sequence 3.
2) Formamidopyrimidine nucleoside triphosphate <=> 2,5-Diaminopyrimidine nucleoside triphosphate. Reaction R05046 (IA1_10975), as in step 2 of reaction sequence 3.
3) 2,5-Diaminopyrimidine nucleoside triphosphate <=> 2,5-Diamino-6-(5'-triphosphoryl-3',4'-trihydroxy-2'-oxopentyl)-amino-4-oxopyrimidine. Reaction R05048 (IA1_10975), as in step 3 of reaction sequence 3.
4) 2,5-Diamino-6-(5'-triphosphoryl-3',4'-trihydroxy-2'-oxopentyl)-amino-4-oxopyrimidine <=> 7,8-Dihydroneopterin 3'-triphosphate. Reaction R04639 (IA1_10975), as in step 4 of reaction sequence 3.
5) 7,8-Dihydroneopterin 3'-triphosphate <=> 6-Carboxy-5,6,7,8-tetrahydropterin. 7,8-Dihydroneopterin 3'-triphosphate + H2O <=> 6-Carboxy-5,6,7,8-tetrahydropterin + Acetaldehyde + Triphosphate (R09959, EC 4.1.2.50). Catalysed by 6-pyruvoyltetrahydropterin/6-carboxytetrahydropterin synthase: IA1_14135.
6) 6-Carboxy-5,6,7,8-tetrahydropterin <=> 7-Carboxy-7-carbaguanine. 6-Carboxy-5,6,7,8-tetrahydropterin <=> 7-Carboxy-7-carbaguanine + Ammonia (R10002, EC 4.3.99.3). Catalysed by 7-carboxy-7-deazaguanine synthase: IA1_14150.
7) 7-Carboxy-7-carbaguanine <=> 7-Cyano-7-carbaguanine. 2 ATP + Ammonia + 7-Carboxy-7-carbaguanine <=> 2 AMP + 2 Diphosphate + 7-Cyano-7-carbaguanine (R09978, EC 6.3.4.20). Catalysed by 7-cyano-7-deazaguanine synthase: IA1_02425.
8) 7-Cyano-7-carbaguanine <=> 7-Aminomethyl-7-carbaguanine. 7-Aminomethyl-7-carbaguanine + 2 NADP+ <=> 7-Cyano-7-carbaguanine + 2 NADPH + 2 H+ (R07605, EC 1.7.1.13). Catalysed by 7-cyano-7-deazaguanine reductase: queF (IA1_14280).

## Reaction sequence 26
1) Phosphoenolpyruvate + D-Erythrose 4-phosphate <=> 2-Dehydro-3-deoxy-D-arabino-heptonate 7-phosphate. Phosphoenolpyruvate + D-Erythrose 4-phosphate + H2O <=> 2-Dehydro-3-deoxy-D-arabino-heptonate 7-phosphate + Orthophosphate (R01826, EC 2.5.1.54). Catalysed by 3-deoxy-7-phosphoheptulonate synthase: IA1_03870, IA1_06640, IA1_13070.
2) 2-Dehydro-3-deoxy-D-arabino-heptonate 7-phosphate <=> 3-Dehydroquinate. 2-Dehydro-3-deoxy-D-arabino-heptonate 7-phosphate <=> 3-Dehydroquinate + Orthophosphate (R03083, EC 4.2.3.4). Catalysed by 3-dehydroquinate synthase: aroB (IA1_16905).
3) 3-Dehydroquinate <=> 3-Dehydroshikimate. 3-Dehydroquinate <=> 3-Dehydroshikimate + H2O (R03084, EC 4.2.1.10). Catalysed by 3-dehydroquinate dehydratase I: IA1_06700.
4) 3-Dehydroshikimate <=> Shikimate. Shikimate + NADP+ <=> 3-Dehydroshikimate + NADPH + H+ (R02413, EC 1.1.1.25, 1.1.1.282). Catalysed by shikimate dehydrogenase: IA1_16495, IA1_18755; quinate/shikimate dehydrogenase: IA1_06705.
5) Shikimate <=> Shikimate 3-phosphate. ATP + Shikimate <=> ADP + Shikimate 3-phosphate (R02412, EC 2.7.1.71). Catalysed by shikimate kinase: aroL (IA1_02080), aroK (IA1_16910).
6) Shikimate 3-phosphate <=> 5-O-(1-Carboxyvinyl)-3-phosphoshikimate. Phosphoenolpyruvate + Shikimate 3-phosphate <=> Orthophosphate + 5-O-(1-Carboxyvinyl)-3-phosphoshikimate (R03460, EC 2.5.1.19). Catalysed by 3-phosphoshikimate 1-carboxyvinyltransferase: IA1_04760.
7) 5-O-(1-Carboxyvinyl)-3-phosphoshikimate <=> Chorismate. 5-O-(1-Carboxyvinyl)-3-phosphoshikimate <=> Chorismate + Orthophosphate (R01714, EC 4.2.3.5). Catalysed by chorismate synthase: IA1_11895.

## Reaction sequence 27
1) D-Erythrose 4-phosphate <=> 4-Phospho-D-erythronate. D-Erythrose 4-phosphate + NAD+ + H2O <=> 4-Phospho-D-erythronate + NADH + H+ (R01825, EC 1.2.1.72). Catalysed by D-erythrose 4-phosphate dehydrogenase: gapA (IA1_14805).
2) 4-Phospho-D-erythronate <=> 2-Oxo-3-hydroxy-4-phosphobutanoate. 4-Phospho-D-erythronate + NAD+ <=> 2-Oxo-3-hydroxy-4-phosphobutanoate + NADH + H+ (R04210, EC 1.1.1.290). Catalysed by erythronate-4-phosphate dehydrogenase: IA1_11825.
3) 2-Oxo-3-hydroxy-4-phosphobutanoate <=> O-Phospho-4-hydroxy-L-threonine. O-Phospho-4-hydroxy-L-threonine + 2-Oxoglutarate <=> 2-Oxo-3-hydroxy-4-phosphobutanoate + L-Glutamate (R05085, EC 2.6.1.52). Catalysed by phosphoserine aminotransferase: IA1_04755.
4) O-Phospho-4-hydroxy-L-threonine <=> 2-Amino-3-oxo-4-phosphonooxybutyrate. O-Phospho-4-hydroxy-L-threonine + NAD+ <=> 2-Amino-3-oxo-4-phosphonooxybutyrate + NADH + H+ (R05681, EC 1.1.1.262). Catalysed by 4-hydroxythreonine-4-phosphate dehydrogenase: pdxA (IA1_00460).
5) 2-Amino-3-oxo-4-phosphonooxybutyrate <=> 3-Amino-2-oxopropyl phosphate. 2-Amino-3-oxo-4-phosphonooxybutyrate <=> 3-Amino-2-oxopropyl phosphate + CO2 (R07406, EC 1.1.1.262). Catalysed by 4-hydroxythreonine-4-phosphate dehydrogenase: pdxA.
6) 3-Amino-2-oxopropyl phosphate <=> Pyridoxine phosphate. 3-Amino-2-oxopropyl phosphate + 1-Deoxy-D-xylulose 5-phosphate <=> Pyridoxine phosphate + Orthophosphate + 2 H2O (R05838, EC 2.6.99.2). Catalysed by pyridoxine 5-phosphate synthase: IA1_12885.
7) Pyridoxine phosphate <=> Pyridoxal phosphate. Pyridoxine phosphate + Oxygen <=> Hydrogen peroxide + Pyridoxal phosphate (R00278, EC 1.4.3.5). Catalysed by pyridoxamine 5'-phosphate oxidase: IA1_07145.

## Reaction sequence 28
1) L-Lysine <=> Cadaverine. L-Lysine <=> Cadaverine + CO2 (R00462, EC 4.1.1.18). Catalysed by lysine decarboxylase: IA1_01260, IA1_12795.
2) Cadaverine <=> 5-Aminopentanal. Cadaverine + 2-Oxoglutarate <=> 5-Aminopentanal + L-Glutamate (R12214, EC 2.6.1.82). Catalysed by putrescine aminotransferase: IA1_15565.
3) 5-Aminopentanal <=> 5-Aminopentanoate. 5-Aminopentanal + NAD+ + H2O <=> 5-Aminopentanoate + NADH + H+ (R12215, EC 1.2.1.19). Catalysed by aminobutyraldehyde dehydrogenase: IA1_07915.
4) 5-Aminopentanoate <=> 5-Oxopentanoate. 5-Aminopentanoate + 2-Oxoglutarate <=> 5-Oxopentanoate + L-Glutamate (R02274, EC 2.6.1.48). Catalysed by 4-aminobutyrate aminotransferase / (S)-3-amino-2-methylpropionate transaminase / 5-aminovalerate transaminase: IA1_13330.
5) 5-Oxopentanoate <=> Glutarate. 5-Oxopentanoate + NAD+ + H2O <=> Glutarate + NADH + H+ (R02401, EC 1.2.1.20). Catalysed by succinate-semialdehyde dehydrogenase / glutarate-semialdehyde dehydrogenase: gabD (IA1_13325), IA1_22080.
6) Glutarate + 2-Oxoglutarate <=> (S)-2-Hydroxyglutarate + Succinate. Glutarate + 2-Oxoglutarate + Oxygen <=> (S)-2-Hydroxyglutarate + Succinate + CO2 (R12216, EC 1.14.11.64). Catalysed by glutarate dioxygenase: IA1_13315.
7) (S)-2-Hydroxyglutarate <=> 2-Oxoglutarate. (S)-2-Hydroxyglutarate + Quinone <=> 2-Oxoglutarate + Hydroquinone (R12217, EC 1.1.5.13). Catalysed by (S)-2-hydroxyglutarate dehydrogenase: IA1_13320.

## Reaction sequence 29
1) D-Fructose 6-phosphate <=> D-Glucosamine 6-phosphate. L-Glutamine + D-Fructose 6-phosphate <=> L-Glutamate + D-Glucosamine 6-phosphate (R00768, EC 2.6.1.16). Catalysed by glutamine---fructose-6-phosphate transaminase (isomerizing): IA1_18765.
2) D-Glucosamine 6-phosphate <=> alpha-D-Glucosamine 1-phosphate. alpha-D-Glucosamine 1-phosphate <=> D-Glucosamine 6-phosphate (R02060, EC 5.4.2.10). Catalysed by phosphoglucosamine mutase: glmM (IA1_15940).
3) alpha-D-Glucosamine 1-phosphate <=> N-Acetyl-alpha-D-glucosamine 1-phosphate. Acetyl-CoA + alpha-D-Glucosamine 1-phosphate <=> CoA + N-Acetyl-alpha-D-glucosamine 1-phosphate (R05332, EC 2.3.1.157). Catalysed by bifunctional UDP-N-acetylglucosamine pyrophosphorylase / glucosamine-1-phosphate N-acetyltransferase: glmU (IA1_18770).
4) N-Acetyl-alpha-D-glucosamine 1-phosphate <=> UDP-N-acetyl-alpha-D-glucosamine. UTP + N-Acetyl-alpha-D-glucosamine 1-phosphate <=> Diphosphate + UDP-N-acetyl-alpha-D-glucosamine (R00416, EC 2.7.7.23). Catalysed by bifunctional UDP-N-acetylglucosamine pyrophosphorylase / glucosamine-1-phosphate N-acetyltransferase: glmU.
5) UDP-N-acetyl-alpha-D-glucosamine <=> UDP-N-acetyl-3-(1-carboxyvinyl)-D-glucosamine. Phosphoenolpyruvate + UDP-N-acetyl-alpha-D-glucosamine <=> UDP-N-acetyl-3-(1-carboxyvinyl)-D-glucosamine + Orthophosphate (R00660, EC 2.5.1.7). Catalysed by UDP-N-acetylglucosamine 1-carboxyvinyltransferase: IA1_16010.
6) UDP-N-acetyl-3-(1-carboxyvinyl)-D-glucosamine <=> UDP-N-acetylmuramate. UDP-N-acetylmuramate + NAD+ <=> UDP-N-acetyl-3-(1-carboxyvinyl)-D-glucosamine + NADH + H+ (R03191, EC 1.3.1.98). Catalysed by UDP-N-acetylmuramate dehydrogenase: IA1_20130. Alternatively: UDP-N-acetylmuramate + NADP+ <=> UDP-N-acetyl-3-(1-carboxyvinyl)-D-glucosamine + NADPH + H+ (R03192, EC 1.3.1.98). Catalysed by UDP-N-acetylmuramate dehydrogenase: IA1_20130.

The pathway described above: Metabolic pathways - Salmonella enterica subsp. enterica serovar Thompson
KEGG pathway sene01100
